Cardiolipin Biosynthesis CL(13:0/16:0/17:0/a-17:0) (SMP0621932)

Organism: Rattus norvegicus
Category: Metabolite Pathway / Metabolic
Propagated by homology from SMP0195011

Summary
Cardiolipin (CL) is an important component of the inner mitochondrial membrane where it constitutes about 20% of the total lipid composition. It is essential for the optimal function of numerous enzymes that are involved in mitochondrial energy metabolism (Wikipedia). Cardiolipin biosynthesis occurs mainly in the mitochondria, but there also exists an alternative synthesis route for CDP-diacylglycerol that takes place in the endoplasmic reticulum. This second route may supplement this pathway. All membrane-localized enzymes are coloured dark green in the image. First, dihydroxyacetone phosphate (or glycerone phosphate) from glycolysis is used by the cytosolic enzyme glycerol-3-phosphate dehydrogenase [NAD(+)] to synthesize sn-glycerol 3-phosphate. Second, the mitochondrial outer membrane enzyme glycerol-3-phosphate acyltransferase esterifies an acyl-group to the sn-1 position of sn-glycerol 3-phosphate to form 1-acyl-sn-glycerol 3-phosphate (lysophosphatidic acid or LPA). Third, the enzyme 1-acyl-sn-glycerol-3-phosphate acyltransferase converts LPA into phosphatidic acid (PA or 1,2-diacyl-sn-glycerol 3-phosphate) by esterifying an acyl-group to the sn-2 position of the glycerol backbone. PA is then transferred to the inner mitochondrial membrane to continue cardiolipin synthesis. Fourth, magnesium-dependent phosphatidate cytidylyltransferase catalyzes the conversion of PA into CDP-diacylglycerol. Fifth, CDP-diacylglycerol--glycerol-3-phosphate 3-phosphatidyltransferase synthesizes phosphatidylglycerophosphate (PGP). Sixth, phosphatidylglycerophosphatase and protein-tyrosine phosphatase dephosphorylates PGP to form phosphatidylglycerol (PG). Last, cardiolipin synthase catalyzes the synthesis of cardiolipin by transferring a phosphatidyl group from a second CDP-diacylglycerol to PG. It requires a divalent metal cation cofactor.

References
PMID 15057822, PMID 22673903, PMID 15489334, PMID 15632090